Thiamine metabolism in Lacticaseibacillus rhamnosus
Subsystem of Lactobacillus rhamnosus strain ASCC 3018 (Tjmoutinho/Lactobacillus), a genome-scale metabolic model of Lacticaseibacillus rhamnosus. It holds 7 reactions and 8 genes.
The model file names no subsystems; reactions are grouped by the subsystem or pathway that their identifiers have in BiGG, VMH, KEGG or MetaCyc, so a group may be only a fragment of its pathway.

1. ATP:thiamine diphosphotransferase (rxn00440_c), EC 2.7.6.2
   ATP + Thiamin ⇌ AMP + TPP + H+  (cytosol)
   Genes: 47715_._208_._peg_._613

2. ATP:thiamin-phosphate phosphotransferase (rxn00438_c), EC 2.7.4.16
   ATP + H+ + Thiamine phosphate ⇌ ADP + TPP  (cytosol)
   Genes: 47715_._208_._peg_._2428

3. Thiamin hydrolase (rxn01537_c), EC 3.5.99.2
   H2O + Thiamin → H+ + Toxopyrimidine + 4-Methyl-5--2-hydroxyethyl-thiazole  (cytosol)
   Genes: 47715_._208_._peg_._2509 or 47715_._208_._peg_._987

4. ATP:4-amino-5-hydroxymethyl-2-methylpyrimidine 5-phosphotransferase (rxn02484_c), EC 2.7.1.49
   ATP + Toxopyrimidine ⇌ ADP + H+ + 4-Amino-5-phosphomethyl-2-methylpyrimidine  (cytosol)
   Genes: 47715_._208_._peg_._2513 or 47715_._208_._peg_._447

5. ATP:4-amino-2-methyl-5-phosphomethylpyrimidine phosphotransferase (rxn03108_c), EC 2.7.4.7
   ATP + H+ + 4-Amino-5-phosphomethyl-2-methylpyrimidine ⇌ ADP + 4-Amino-2-methyl-5-diphosphomethylpyrimidine  (cytosol)
   Genes: 47715_._208_._peg_._2513 or 47715_._208_._peg_._447

6. 2-methyl-4-amino-5-hydroxymethylpyrimidine-diphosphate:4-methyl-5-(2-phosphoethyl)-thiazole 2-methyl-4-aminopyridine-5-methenyltransferase (rxn02305_c), EC 2.5.1.3
   4-Methyl-5--2-phosphoethyl-thiazole + 4-Amino-2-methyl-5-diphosphomethylpyrimidine ⇌ PPi + Thiamine phosphate  (cytosol)
   Genes: 47715_._208_._peg_._2512

7. ATP:4-methyl-5-(2-hydroxyethyl)-thiazole 2-phosphotransferase (rxn03075_c), EC 2.7.1.50
   ATP + 4-Methyl-5--2-hydroxyethyl-thiazole ⇌ ADP + H+ + 4-Methyl-5--2-phosphoethyl-thiazole  (cytosol)
   Genes: 47715_._208_._peg_._2511

Genes: 47715_._208_._peg_._2512, 47715_._208_._peg_._2513, 47715_._208_._peg_._447, 47715_._208_._peg_._613, 47715_._208_._peg_._2509, 47715_._208_._peg_._987, 47715_._208_._peg_._2511, 47715_._208_._peg_._2428